iLF82_1304 (pascalaldo/bigg_models_data): Glyoxylate Metabolism
Organism: an organism or community that the file does not name
4 reactions and 4 genes.
The model file names no subsystems; reactions are grouped by the subsystem or pathway that their identifiers have in BiGG, VMH, KEGG or MetaCyc, so a group may be only a fragment of its pathway.

1. glyoxalate carboligase, EC 4.1.1.47
   2 Glyoxylate + H+ => 2-Hydroxy-3-oxopropanoate + CO2  (cytosol)
   Genes: LF82_0816

2. glycerate kinase, EC 2.7.1.31
   ATP + (R)-Glycerate => 3-Phospho-D-glycerate + ADP + H+  (cytosol)
   Genes: LF82_0889

3. Glycolate dehydrogenase (NAD), EC 1.1.1.26, 1.1.1.29, 1.1.1.79
   Glyoxylate + H+ + Nicotinamide adenine dinucleotide - reduced => Glycolate + Nicotinamide adenine dinucleotide  (cytosol)
   Genes: LF82_0826 or LF82_0825

4. Glycolate dehydrogenase (NADP), EC 1.1.1.79
   Glyoxylate + H+ + Nicotinamide adenine dinucleotide phosphate - reduced => Glycolate + Nicotinamide adenine dinucleotide phosphate  (cytosol)
   Genes: LF82_0825 or LF82_0826